LPL_AU1 (Devlin-Moyer/macaw): map00523
Organism: Lactiplantibacillus plantarum WCFS1
4 reactions and 4 genes.

- DTTP C10H13N2O14P3 + D-Glucose 1-phosphate + H+ → DTDPglucose + Diphosphate in the cytosol. Glucose-1-phosphate thymidylyltransferase (EC 2.7.7.24), encoded by lp_1186.
- DTDPglucose → H2O + DTDP-4-dehydro-6-deoxy-D-glucose in the cytosol. DTDPglucose 4,6-dehydratase (EC 4.2.1.46), encoded by lp_1189.
- DTDP-4-dehydro-6-deoxy-D-glucose → DTDP-4-dehydro-6-deoxy-L-mannose in the cytosol. DTDP-4-dehydrorhamnose 3,5-epimerase (EC 5.1.3.13), encoded by lp_1188.
- DTDP-4-dehydro-6-deoxy-L-mannose + H+ + NADPH → NADP+ + DTDP-L-rhamnose in the cytosol. DTDP-4-dehydrorhamnose reductase (EC 1.1.1.133), encoded by lp_1190.